One subsystem of SRR9220471.asm1 (Gibbons-Lab/2021_microbiome_course_data), a genome-scale metabolic model of an organism or community that the file does not name: 11 reactions and 15 genes.
The model file names no subsystems; reactions are grouped by the subsystem or pathway that their identifiers have in BiGG, VMH, KEGG or MetaCyc, so a group may be only a fragment of its pathway.

1. (S)-alpha-hydroxyglutarate dehydrogenase, EC 1.1.1.272, 1.1.1.399
   (S)-2-Hydroxyglutarate + Nicotinamide adenine dinucleotide <=> 2-Oxoglutarate + H+ + Nicotinamide adenine dinucleotide - reduced  (cytosol)
   Genes: k141_15_139

2. Glycerate kinase, EC 2.7.1.165, 2.7.1.31
   ATP + (R)-Glycerate => D-Glycerate 2-phosphate + ADP + H+  (cytosol)
   Genes: k141_15_233

3. Homoserine dehydrogenase  NADH   irreversible, EC 1.1.1.3
   L-Aspartate 4-semialdehyde + H+ + Nicotinamide adenine dinucleotide - reduced => L-Homoserine + Nicotinamide adenine dinucleotide  (cytosol)
   Genes: k141_23_68

4. Phosphoglycerate dehydrogenase, EC 1.1.1.95
   3-Phospho-D-glycerate + Nicotinamide adenine dinucleotide => 3-Phosphohydroxypyruvate + H+ + Nicotinamide adenine dinucleotide - reduced  (cytosol)
   Genes: k141_15_139 or k141_19_348 or k141_21_16

5. Phosphoserine transaminase, EC 2.6.1.52
   3-Phosphohydroxypyruvate + L-Glutamate => 2-Oxoglutarate + O-Phospho-L-serine  (cytosol)
   Genes: k141_19_428

6. Phosphoserine phosphatase (L-serine), EC 3.1.3.3
   H2O + O-Phospho-L-serine => Phosphate + L-Serine  (cytosol)
   Genes: k141_16_42 or k141_21_479 or (k141_19_57 and k141_21_479)

7. Glycine hydroxymethyltransferase, reversible, EC 2.1.2.1
   L-Serine + 5,6,7,8-Tetrahydrofolate <=> Glycine + H2O + 5,10-Methylenetetrahydrofolate  (cytosol)
   Genes: k141_21_91

8. L-serine deaminase, EC 4.3.1.15, 4.3.1.17, 4.3.1.19
   L-Serine => Ammonium + Pyruvate  (cytosol)
   Genes: k141_21_360 or k141_9_4

9. Phospho-L-serine phosphatase (periplasmic), EC 3.1.3.3
   H2O + O-Phospho-L-serine => Phosphate + L-Serine  (periplasm)
   Genes: k141_18_17

10. D-serine deaminase, EC 4.3.1.18
   D-Serine => Ammonium + Pyruvate  (cytosol)
   Genes: k141_21_360

11. L-threonine dehydrogenase, EC 1.1.1.103
   Nicotinamide adenine dinucleotide + L-Threonine => L-2-Amino-3-oxobutanoate + H+ + Nicotinamide adenine dinucleotide - reduced  (cytosol)
   Genes: k141_19_447 or k141_21_188

Genes: k141_15_139, k141_21_91, k141_15_233, k141_23_68, k141_19_348, k141_21_16, k141_19_428, k141_16_42, k141_21_479, k141_19_57, k141_18_17, k141_21_360, k141_9_4, k141_19_447, k141_21_188

Subsystem: Glycine and Serine Metabolism